AGORA2 Cutibacterium acnes HL038PA1: Purine synthesis
Organism: Cutibacterium acnes HL038PA1
11 reactions and 12 genes.

1. adenylsuccinate lyase, EC 4.3.2.2
   N6-(1,2-Dicarboxyethyl)-AMP <=> AMP + Fumarate  (cytosol)
   Genes: (HMPREF9583_RS01120 or WP_002519663.1) or (WP_002519663.1 or HMPREF9583_RS01120)

2. adenylosuccinate lyase, EC 4.3.2.2
   (S)-2-[5-Amino-1-(5-phospho-D-ribosyl)imidazole-4-carboxamido]succinate <=> 5-Amino-1-(5-Phospho-D-ribosyl)imidazole-4-carboxamide + Fumarate  (cytosol)
   Genes: (WP_002519663.1 or HMPREF9583_RS01120) or (HMPREF9583_RS01120 or WP_002519663.1)

3. Phosphoribosylaminoimidazolecarboxamide Formyltransferase, EC 2.1.2.3
   10-Formyltetrahydrofolate + 5-Amino-1-(5-Phospho-D-ribosyl)imidazole-4-carboxamide <=> 5-Formamido-1-(5-phospho-D-ribosyl)imidazole-4-carboxamide + 5,6,7,8-Tetrahydrofolate  (cytosol)
   Genes: 765085.3.1025_12.peg

4. IMP Cyclohydrolase, EC 2.1.2.3, 3.5.4.10
   H2O + IMP <=> 5-Formamido-1-(5-phospho-D-ribosyl)imidazole-4-carboxamide  (cytosol)
   Genes: 765085.3.1025_12.peg

5. Glutamine Phosphoribosyldiphosphate Amidotransferase, EC 2.4.2.14
   L-glutamine + H2O + 5-Phospho-alpha-D-ribose 1-diphosphate => L-glutamate + Diphosphate + 5-Phospho-beta-D-ribosylamine  (cytosol)
   Genes: 765085.3.78.peg

6. phosphoribosylglycinamide synthetase, EC 6.3.4.13
   ATP + Glycine + 5-Phospho-beta-D-ribosylamine => ADP + N1-(5-Phospho-D-ribosyl)glycinamide + H+ + phosphate  (cytosol)
   Genes: 765085.3.2259.peg

7. phosphoribosylglycinamide formyltransferase, irreversible, EC 2.1.2.2
   10-Formyltetrahydrofolate + N1-(5-Phospho-D-ribosyl)glycinamide => N2-Formyl-N1-(5-phospho-D-ribosyl)glycinamide + H+ + 5,6,7,8-Tetrahydrofolate  (cytosol)
   Genes: 765085.3.1026_3.peg

8. Phosphoribosylformylglycinamidine Synthase, EC 6.3.5.3
   ATP + N2-Formyl-N1-(5-phospho-D-ribosyl)glycinamide + L-glutamine + H2O => ADP + 2-(Formamido)-N1-(5-phospho-D-ribosyl)acetamidine + L-glutamate + H+ + phosphate  (cytosol)
   Genes: 765085.3.2265_6.peg or 765085.3.71_5.peg

9. phosphoribosylaminoimidazole synthase, EC 6.3.3.1
   ATP + 2-(Formamido)-N1-(5-phospho-D-ribosyl)acetamidine => ADP + 5-amino-1-(5-phospho-D-ribosyl)imidazole + 2 H+ + phosphate  (cytosol)
   Genes: 765085.3.79_8.peg

10. Phosphoribosylaminoimidazole carboxylase, EC 4.1.1.21
   5-amino-1-(5-phospho-D-ribosyl)imidazole + ATP + Bicarbonate => 5-amino-1-(5-phospho-D-ribosyl)imidazole-4-carboxylate + ADP + H+ + phosphate  (cytosol)
   Genes: 765085.3.41_22.peg or 765085.3.42_9.peg

11. phosphoribosylaminoimidazolesuccinocarboxamide synthase, EC 6.3.2.6
   5-amino-1-(5-phospho-D-ribosyl)imidazole-4-carboxylate + L-aspartate + ATP => (S)-2-[5-Amino-1-(5-phospho-D-ribosyl)imidazole-4-carboxamido]succinate + ADP + H+ + phosphate  (cytosol)
   Genes: 765085.3.2264_10.peg